Glycerolipid metabolism in Legionella pneumophila (strain Paris)
Subsystem of Path2Models BMID000000140605, a genome-scale metabolic model of Legionella pneumophila (strain Paris). It holds 5 reactions and 5 genes.
The model assigns no subsystems; reactions are grouped by the KEGG pathway of their KEGG reaction, so a group may be only a fragment of its pathway. Arrows are two-way because the pipeline did not curate directions.

1. acyl-CoA:1-acyl-sn-glycerol-3-phosphate 2-O-acyltransferase, EC 2.3.1.51
   a 1,2-diacylglycerol-3-phosphate + CoA <=> 1-acyl-sn-glycerol 3-phosphate + acyl-CoA  (intracellular)
   Genes: lpp0612

2. acyl-CoA:sn-glycerol-3-phosphate 1-O-acyltransferase, EC 2.3.1.15
   CoA + 1-acyl-sn-glycerol 3-phosphate <=> acyl-CoA + sn-glycerol 3-phosphate(2-)  (intracellular)
   Genes: lpp1347 or lpp2305

3. ATP:glycerol 3-phosphotransferase, EC 2.7.1.30
   H(+) + sn-glycerol 3-phosphate(2-) + ADP <=> ATP + alditol  (intracellular)
   Genes: lpp1369

4. sn-glycerol-3-phosphate phosphohydrolase, EC 3.1.3.21
   H2O + sn-glycerol 3-phosphate(2-) <=> alditol + phosphate  (intracellular)
   Genes: lpp1369

5. D-Glyceraldehyde:NAD+ oxidoreductase, EC 1.2.1.3
   H2O + D-glyceraldehyde + NAD(+) <=> 2 H(+) + NADH(2-) + D-glycerate  (intracellular)
   Genes: lpp1305

Genes: lpp0612, lpp1347, lpp2305, lpp1369, lpp1305